modelSCE_EST (edkerk/pcSecYeastSpecies): Reactions with no subsystem (part 115 of 132)
Organism: Saccharomyces cerevisiae S288C
21264 reactions and 874 genes.

19369. YER001W M9 GPImisfoldII (YER001W_ERAD5B)
   YER001W_M9_misf_G3 -> YER001W_M9_misf_G4  (endoplasmic reticulum)

19370. YER001W_M9_Survaliancecplx formation of misfoled protein_Yos9p_Hrd3p_Hrd1p_Usa1p_Der1p (YER001W_ERADL_sec_Cue1p_Ubc6p_Ubc7p_Yos9p_Hrd1p_Hrd3p_Der1p_Usa1p_complex)
   YER001W_M9_misf_G4 -> YER001W_M9_misf_G5  (endoplasmic reticulum)

19371. YER001W M9 cycle accumulation (YER001W_cycle_accumulation)
   YER001W_M9_misf -> YER001W_M9_misf2  (endoplasmic reticulum)

19372. YER001W M9 cycle accumulation sec acc kar2p complex (YER001W_cycle_accumulation_sec_acc_Kar2p_complex)
   190 H2O + 190 ATP + YER001W_M9_misf2 -> 190 H+ + 190 phosphate + 190 ADP + YER001W_M9_misfolding_acc  (endoplasmic reticulum)

19373. YER008C folding into c (YER008C_folding_c)
   YER008C_peptide -> YER008C_folding  (cytoplasm)

19374. YER008C Misfolding (YER008C_misfold_c)
   YER008C_folding -> YER008C_misfolding  (cytoplasm)

19375. YER008C Misfolding (YER008C_degradation_misfolding_c)
   YER008C_misfolding -> YER008C_subunit  (cytoplasm)

19376. r_YER008C_subunit_degradation
   1736 H2O + 1736 ATP + YER008C_subunit -> 1736 H+ + 1736 phosphate + 150 L-glutamate + 29 L-methionine + 57 L-alanine + 69 L-glutamine + 1736 ADP + 60 L-aspartate + 36 L-glycine + 73 L-arginine + 102 L-asparagine + 124 L-serine + 9 L-cysteine + 28 L-histidine + 86 L-isoleucine + 46 L-proline + 75 L-threonine + 13 L-tryptophan + 37 L-tyrosine + 132 L-leucine + 94 L-lysine + 49 L-phenylalanine + 68 L-valine  (cytoplasm)

19377. YER019C_A_Post_translation_PSTA_sec_RAC_complex
   YER019C_A_peptide -> YER019C_A_translocate_1  (cytoplasm)

19378. YER019C_A_Post_translation_PSTA_sec_Ssa1_Ydj1_Snl1_complex
   H2O + ATP + YER019C_A_translocate_1 -> H+ + phosphate + ADP + YER019C_A_translocate_2  (cytoplasm)

19379. YER019C_A_Post_translation_PSTA_sec_SEC61SEC63C_complex
   YER019C_A_translocate_2 -> YER019C_A_translocate_3  (cytoplasm)

19380. YER083C_Post_translation_PSTA_sec_RAC_complex
   YER083C_peptide -> YER083C_translocate_1  (cytoplasm)

19381. YER083C_Post_translation_PSTA_sec_Ssa1_Ydj1_Snl1_complex
   H2O + ATP + YER083C_translocate_1 -> H+ + phosphate + ADP + YER083C_translocate_2  (cytoplasm)

19382. YER083C_Post_translation_PSTA_sec_SEC61SEC63C_complex
   YER083C_translocate_2 -> YER083C_translocate_3  (cytoplasm)

19383. YER083C_ERNG_NG_OSTC_complex ER N-glycosylation (YER083C_ERNG_NG_sec_OSTC_complex)
   2 Glucose(3)Mannose(9)GlucoseNAc(2)-PP-dolichol + YER083C -> 2 dolichyl phosphate + YER083C_G3M9  (endoplasmic reticulum)

19384. YER083C_ERNG_FLI_NG_Cwh41p_complex ER Glycan trimming I (YER083C_ERNG_FLI_NG_sec_Cwh41p_complex)
   2 H2O + YER083C_G3M9 -> 2 D-glucose + YER083C_G2M9  (endoplasmic reticulum)

19385. YER083C_ERNG_FLII_NG_Rot2p_complex ER Glycan trimming II (YER083C_ERNG_FLII_NG_sec_Rot2p_complex)
   2 H2O + YER083C_G2M9 -> 2 D-glucose + YER083C_G1M9  (endoplasmic reticulum)

19386. YER083C_ERNG_FLIII_NG_Rot2p_complex ER Glycan trimming III (YER083C_ERNG_FLIII_NG_sec_Rot2p_complex)
   2 H2O + YER083C_G1M9 -> 2 D-glucose + YER083C_M9  (endoplasmic reticulum)

19387. YER083C_ERNG_FLIV_NG_Mns1p_complex ER demanosylation I (YER083C_ERNG_FLIV_NG_sec_Mns1p_complex)
   2 H2O + YER083C_M9 -> 2 D-mannose + YER083C_M8  (endoplasmic reticulum)

19388. YER083C_M8_COPII_TransM_ERGL1B_sec_Sec12p_Sar1p_Sec23p_Sec24p_Bet1p_Bos1p_complex Pre budding complex forming for soluble proteins (YER083C_COPII_TransM_ERGL1B_sec_Sec12p_Sar1p_Sec23p_Sec24p_Bet1p_Bos1p_complex)
   H2O + GTP + YER083C_M8 -> H+ + phosphate + GDP + YER083C_M8_COP_coated  (endoplasmic reticulum)

19389. YER083C M9 ERAD misfold sec Kar2p complex (YER083C_misfold_ERAD_sec_Kar2p_complex)
   7 H2O + 7 ATP + YER083C_M9 -> 7 H+ + 7 phosphate + 7 ADP + YER083C_M9_misf  (endoplasmic reticulum)

19390. YER083C M9 ERAD2B (YER083C_ERAD2B)
   YER083C_M9_misf -> YER083C_M9_misf_G1  (endoplasmic reticulum)

19391. YER083C_M9_ER demanosylation_s_ERAD3A_sec_Mns1p_complex (YER083C_ERAD3A_sec_Mns1p_complex)
   2 H2O + YER083C_M9_misf_G1 -> 2 D-mannose + YER083C_M9_misf_G2  (endoplasmic reticulum)

19392. YER083C_M9_ERNG_FL_NG_Htm1p_Pdi1P complex ER demanosylation (YER083C_ERAD4A_sec_Mnl1p_Pdi1p_complex)
   2 H2O + YER083C_M9_misf_G2 -> 2 D-mannose + YER083C_M9_misf_G3  (endoplasmic reticulum)

19393. YER083C M9 GPImisfoldII (YER083C_ERAD5B)
   YER083C_M9_misf_G3 -> YER083C_M9_misf_G4  (endoplasmic reticulum)

19394. YER083C M9 sec Cue1p Ubc6p Ubc7p Hrd1p Hrd3p Der1p complex (YER083C_ERADM_sec_Cue1p_Ubc6p_Ubc7p_Hrd1p_Hrd3p_Der1p_complex)
   YER083C_M9_misf_G4 -> YER083C_M9_misf_G5  (endoplasmic reticulum)

19395. YER083C M9 ERADM2 sec Cue1p Ubc6p Ubc7p Doa10p complex (YER083C_ERADM2_sec_Cue1p_Ubc6p_Ubc7p_Doa10p_complex)
   YER083C_M9_misf_G4 -> YER083C_M9_misf_G5  (endoplasmic reticulum)

19396. YER083C M9 cycle accumulation (YER083C_cycle_accumulation)
   YER083C_M9_misf -> YER083C_M9_misf2  (endoplasmic reticulum)

19397. YER083C M9 cycle accumulation sec acc kar2p complex (YER083C_cycle_accumulation_sec_acc_Kar2p_complex)
   70 H2O + 70 ATP + YER083C_M9_misf2 -> 70 H+ + 70 phosphate + 70 ADP + YER083C_M9_misfolding_acc  (endoplasmic reticulum)

19398. YER087C_B_Post_translation_PSTA_sec_RAC_complex
   YER087C_B_peptide -> YER087C_B_translocate_1  (cytoplasm)

19399. YER087C_B_Post_translation_PSTA_sec_Ssa1_Ydj1_Snl1_complex
   H2O + ATP + YER087C_B_translocate_1 -> H+ + phosphate + ADP + YER087C_B_translocate_2  (cytoplasm)

19400. YER087C_B_Post_translation_PSTA_sec_SEC61SEC63C_complex
   YER087C_B_translocate_2 -> YER087C_B_translocate_3  (cytoplasm)

19401. YER100W_Post_translation_PSTA_sec_RAC_complex
   YER100W_peptide -> YER100W_translocate_1  (cytoplasm)

19402. YER100W_Post_translation_PSTA_sec_Ssa1_Ydj1_Snl1_complex
   H2O + ATP + YER100W_translocate_1 -> H+ + phosphate + ADP + YER100W_translocate_2  (cytoplasm)

19403. YER100W_Post_translation_PSTA_sec_SEC61SEC63C_complex
   YER100W_translocate_2 -> YER100W_translocate_3  (cytoplasm)

19404. YFL005W folding into c (YFL005W_folding_c)
   YFL005W_peptide -> YFL005W_folding  (cytoplasm)

19405. YFL005W Misfolding (YFL005W_misfold_c)
   YFL005W_folding -> YFL005W_misfolding  (cytoplasm)

19406. YFL005W Misfolding (YFL005W_degradation_misfolding_c)
   YFL005W_misfolding -> YFL005W_subunit  (cytoplasm)

19407. r_YFL005W_subunit_degradation
   279 H2O + 279 ATP + YFL005W_subunit -> 279 H+ + 279 phosphate + 12 L-glutamate + 5 L-methionine + 11 L-alanine + 6 L-glutamine + 279 ADP + 14 L-aspartate + 20 L-glycine + 7 L-arginine + 16 L-asparagine + 19 L-serine + 3 L-cysteine + L-histidine + 19 L-isoleucine + 2 L-proline + 15 L-threonine + 2 L-tryptophan + 4 L-tyrosine + 16 L-leucine + 19 L-lysine + 10 L-phenylalanine + 15 L-valine  (cytoplasm)

19408. YFL025C_Post_translation_PSTB_sec_Sgt2_Get4_Get5_complex
   YFL025C_peptide -> YFL025C_translocate_1  (cytoplasm)

19409. YFL025C_Post_translation_PSTB_sec_Get3_complex
   H2O + ATP + YFL025C_translocate_1 -> H+ + phosphate + ADP + YFL025C_translocate_2  (cytoplasm)

19410. YFL038C_Post_translation_PSTA_sec_RAC_complex
   YFL038C_peptide -> YFL038C_translocate_1  (cytoplasm)

19411. YFL038C_Post_translation_PSTA_sec_Ssa1_Ydj1_Snl1_complex
   H2O + ATP + YFL038C_translocate_1 -> H+ + phosphate + ADP + YFL038C_translocate_2  (cytoplasm)

19412. YFL038C_Post_translation_PSTA_sec_SEC61SEC63C_complex
   YFL038C_translocate_2 -> YFL038C_translocate_3  (cytoplasm)

19413. YFR051C_Post_translation_PSTA_sec_RAC_complex
   YFR051C_peptide -> YFR051C_translocate_1  (cytoplasm)

19414. YFR051C_Post_translation_PSTA_sec_Ssa1_Ydj1_Snl1_complex
   H2O + ATP + YFR051C_translocate_1 -> H+ + phosphate + ADP + YFR051C_translocate_2  (cytoplasm)

19415. YFR051C_Post_translation_PSTA_sec_SEC61SEC63C_complex
   YFR051C_translocate_2 -> YFR051C_translocate_3  (cytoplasm)

19416. YGL020C signal peptide recognition (YGL020C_co_translation_TC_sec_SRPC_complex)
   YGL020C_peptide -> YGL020C_translocate_1  (cytoplasm)

19417. YGL020C signal peptide recognition (YGL020C_co_translation_TC_sec_SRC_complex)
   YGL020C_translocate_1 -> YGL020C_translocate_2  (cytoplasm)

19418. Biding of YGL020C-SRPC-SRC to the translocator SEC61C SRCPC and SRC dissociation (YGL020C_co_translation_TC_sec_SEC61C_complex)
   2 H2O + 2 GTP + YGL020C_translocate_2 -> H+ + 2 phosphate + 2 GDP + YGL020C_translocate_3  (cytoplasm)

19419. Biding of YGL020C-SRPC-SRC to the translocator SEC61C alternative SRCPC and SRC dissociation (YGL020C_co_translation_TC_sec_SSH1C_complex)
   2 H2O + 2 GTP + YGL020C_translocate_2 -> H+ + 2 phosphate + 2 GDP + YGL020C_translocate_3  (cytoplasm)

19420. YGL095C folding into c (YGL095C_folding_c)
   YGL095C_peptide -> YGL095C_folding  (cytoplasm)

19421. YGL095C Misfolding (YGL095C_misfold_c)
   YGL095C_folding -> YGL095C_misfolding  (cytoplasm)

19422. YGL095C Misfolding (YGL095C_degradation_misfolding_c)
   YGL095C_misfolding -> YGL095C_subunit  (cytoplasm)

19423. r_YGL095C_subunit_degradation
   750 H2O + 750 ATP + YGL095C_subunit -> 750 H+ + 750 phosphate + 45 L-glutamate + 12 L-methionine + 19 L-alanine + 30 L-glutamine + 750 ADP + 39 L-aspartate + 17 L-glycine + 31 L-arginine + 37 L-asparagine + 47 L-serine + 5 L-cysteine + 11 L-histidine + 44 L-isoleucine + 16 L-proline + 31 L-threonine + 3 L-tryptophan + 19 L-tyrosine + 63 L-leucine + 45 L-lysine + 28 L-phenylalanine + 36 L-valine  (cytoplasm)

19424. YGL137W_Post_translation_PSTA_sec_RAC_complex
   YGL137W_peptide -> YGL137W_translocate_1  (cytoplasm)

19425. YGL137W_Post_translation_PSTA_sec_Ssa1_Ydj1_Snl1_complex
   H2O + ATP + YGL137W_translocate_1 -> H+ + phosphate + ADP + YGL137W_translocate_2  (cytoplasm)

19426. YGL137W_Post_translation_PSTA_sec_SEC61SEC63C_complex
   YGL137W_translocate_2 -> YGL137W_translocate_3  (cytoplasm)

19427. YGL200C signal peptide recognition (YGL200C_co_translation_TC_sec_SRPC_complex)
   YGL200C_peptide -> YGL200C_translocate_1  (cytoplasm)

19428. YGL200C signal peptide recognition (YGL200C_co_translation_TC_sec_SRC_complex)
   YGL200C_translocate_1 -> YGL200C_translocate_2  (cytoplasm)

19429. Biding of YGL200C-SRPC-SRC to the translocator SEC61C SRCPC and SRC dissociation (YGL200C_co_translation_TC_sec_SEC61C_complex)
   2 H2O + 2 GTP + YGL200C_translocate_2 -> H+ + 2 phosphate + 2 GDP + YGL200C_translocate_3  (cytoplasm)

19430. Biding of YGL200C-SRPC-SRC to the translocator SEC61C alternative SRCPC and SRC dissociation (YGL200C_co_translation_TC_sec_SSH1C_complex)
   2 H2O + 2 GTP + YGL200C_translocate_2 -> H+ + 2 phosphate + 2 GDP + YGL200C_translocate_3  (cytoplasm)

19431. YGL206C folding into c (YGL206C_folding_c)
   YGL206C_peptide -> YGL206C_folding  (cytoplasm)

19432. YGL206C Misfolding (YGL206C_misfold_c)
   YGL206C_folding -> YGL206C_misfolding  (cytoplasm)

19433. YGL206C Misfolding (YGL206C_degradation_misfolding_c)
   YGL206C_misfolding -> YGL206C_subunit  (cytoplasm)

19434. r_YGL206C_subunit_degradation
   2148 H2O + 2148 ATP + YGL206C_subunit -> 2148 H+ + 2148 phosphate + 127 L-glutamate + 22 L-methionine + 127 L-alanine + 74 L-glutamine + 2148 ADP + 100 L-aspartate + 67 L-glycine + 52 L-arginine + 101 L-asparagine + 101 L-serine + 14 L-cysteine + 30 L-histidine + 128 L-isoleucine + 58 L-proline + 76 L-threonine + 14 L-tryptophan + 70 L-tyrosine + 205 L-leucine + 118 L-lysine + 67 L-phenylalanine + 103 L-valine  (cytoplasm)

19435. YGL226C_A signal peptide recognition (YGL226C_A_co_translation_TC_sec_SRPC_complex)
   YGL226C_A_peptide -> YGL226C_A_translocate_1  (cytoplasm)

19436. YGL226C_A signal peptide recognition (YGL226C_A_co_translation_TC_sec_SRC_complex)
   YGL226C_A_translocate_1 -> YGL226C_A_translocate_2  (cytoplasm)

19437. Biding of YGL226C_A-SRPC-SRC to the translocator SEC61C SRCPC and SRC dissociation (YGL226C_A_co_translation_TC_sec_SEC61C_complex)
   2 H2O + 2 GTP + YGL226C_A_translocate_2 -> H+ + 2 phosphate + 2 GDP + YGL226C_A_translocate_3  (cytoplasm)

19438. Biding of YGL226C_A-SRPC-SRC to the translocator SEC61C alternative SRCPC and SRC dissociation (YGL226C_A_co_translation_TC_sec_SSH1C_complex)
   2 H2O + 2 GTP + YGL226C_A_translocate_2 -> H+ + 2 phosphate + 2 GDP + YGL226C_A_translocate_3  (cytoplasm)

19439. YGL233W folding into c (YGL233W_folding_c)
   YGL233W_peptide -> YGL233W_folding  (cytoplasm)

19440. YGL233W Misfolding (YGL233W_misfold_c)
   YGL233W_folding -> YGL233W_misfolding  (cytoplasm)

19441. YGL233W Misfolding (YGL233W_degradation_misfolding_c)
   YGL233W_misfolding -> YGL233W_subunit  (cytoplasm)

19442. r_YGL233W_subunit_degradation
   1183 H2O + 1183 ATP + YGL233W_subunit -> 1183 H+ + 1183 phosphate + 72 L-glutamate + 25 L-methionine + 35 L-alanine + 40 L-glutamine + 1183 ADP + 62 L-aspartate + 23 L-glycine + 30 L-arginine + 62 L-asparagine + 78 L-serine + 7 L-cysteine + 10 L-histidine + 77 L-isoleucine + 33 L-proline + 52 L-threonine + 7 L-tryptophan + 26 L-tyrosine + 117 L-leucine + 63 L-lysine + 57 L-phenylalanine + 35 L-valine  (cytoplasm)

19443. YGR048W_Post_translation_PSTA_sec_RAC_complex
   YGR048W_peptide -> YGR048W_translocate_1  (cytoplasm)

19444. YGR048W_Post_translation_PSTA_sec_Ssa1_Ydj1_Snl1_complex
   H2O + ATP + YGR048W_translocate_1 -> H+ + phosphate + ADP + YGR048W_translocate_2  (cytoplasm)

19445. YGR048W_Post_translation_PSTA_sec_SEC61SEC63C_complex
   YGR048W_translocate_2 -> YGR048W_translocate_3  (cytoplasm)

19446. YGR167W folding into c (YGR167W_folding_c)
   YGR167W_peptide -> YGR167W_folding  (cytoplasm)

19447. YGR167W Misfolding (YGR167W_misfold_c)
   YGR167W_folding -> YGR167W_misfolding  (cytoplasm)

19448. YGR167W Misfolding (YGR167W_degradation_misfolding_c)
   YGR167W_misfolding -> YGR167W_subunit  (cytoplasm)

19449. r_YGR167W_subunit_degradation
   302 H2O + 302 ATP + YGR167W_subunit -> 302 H+ + 302 phosphate + 28 L-glutamate + 2 L-methionine + 19 L-alanine + 13 L-glutamine + 302 ADP + 36 L-aspartate + 11 L-glycine + 10 L-arginine + 12 L-asparagine + 14 L-serine + 2 L-histidine + 12 L-isoleucine + 6 L-proline + 9 L-threonine + 2 L-tryptophan + 2 L-tyrosine + 15 L-leucine + 23 L-lysine + 12 L-phenylalanine + 6 L-valine  (cytoplasm)

19450. YGR199W_Post_translation_PSTA_sec_RAC_complex
   YGR199W_peptide -> YGR199W_translocate_1  (cytoplasm)

19451. YGR199W_Post_translation_PSTA_sec_Ssa1_Ydj1_Snl1_complex
   H2O + ATP + YGR199W_translocate_1 -> H+ + phosphate + ADP + YGR199W_translocate_2  (cytoplasm)

19452. YGR199W_Post_translation_PSTA_sec_SEC61SEC63C_complex
   YGR199W_translocate_2 -> YGR199W_translocate_3  (cytoplasm)

19453. YGR199W_ERNG_NG_OSTC_complex ER N-glycosylation (YGR199W_ERNG_NG_sec_OSTC_complex)
   3 Glucose(3)Mannose(9)GlucoseNAc(2)-PP-dolichol + YGR199W -> 3 dolichyl phosphate + YGR199W_G3M9  (endoplasmic reticulum)

19454. YGR199W_ERNG_FLI_NG_Cwh41p_complex ER Glycan trimming I (YGR199W_ERNG_FLI_NG_sec_Cwh41p_complex)
   3 H2O + YGR199W_G3M9 -> 3 D-glucose + YGR199W_G2M9  (endoplasmic reticulum)

19455. YGR199W_ERNG_FLII_NG_Rot2p_complex ER Glycan trimming II (YGR199W_ERNG_FLII_NG_sec_Rot2p_complex)
   3 H2O + YGR199W_G2M9 -> 3 D-glucose + YGR199W_G1M9  (endoplasmic reticulum)

19456. YGR199W_ERNG_FLIII_NG_Rot2p_complex ER Glycan trimming III (YGR199W_ERNG_FLIII_NG_sec_Rot2p_complex)
   3 H2O + YGR199W_G1M9 -> 3 D-glucose + YGR199W_M9  (endoplasmic reticulum)

19457. YGR199W_ERNG_FLIV_NG_Mns1p_complex ER demanosylation I (YGR199W_ERNG_FLIV_NG_sec_Mns1p_complex)
   3 H2O + YGR199W_M9 -> 3 D-mannose + YGR199W_M8  (endoplasmic reticulum)

19458. YGR199W_M8_COPII_TransM_ERGL1B_sec_Sec12p_Sar1p_Sec23p_Sec24p_Bet1p_Bos1p_complex Pre budding complex forming for soluble proteins (YGR199W_COPII_TransM_ERGL1B_sec_Sec12p_Sar1p_Sec23p_Sec24p_Bet1p_Bos1p_complex)
   H2O + GTP + YGR199W_M8 -> H+ + phosphate + GDP + YGR199W_M8_COP_coated  (endoplasmic reticulum)

19459. YGR199W M9 ERAD misfold sec Kar2p complex (YGR199W_misfold_ERAD_sec_Kar2p_complex)
   19 H2O + 19 ATP + YGR199W_M9 -> 19 H+ + 19 phosphate + 19 ADP + YGR199W_M9_misf  (endoplasmic reticulum)

19460. YGR199W M9 ERAD2B (YGR199W_ERAD2B)
   YGR199W_M9_misf -> YGR199W_M9_misf_G1  (endoplasmic reticulum)

19461. YGR199W_M9_ER demanosylation_s_ERAD3A_sec_Mns1p_complex (YGR199W_ERAD3A_sec_Mns1p_complex)
   3 H2O + YGR199W_M9_misf_G1 -> 3 D-mannose + YGR199W_M9_misf_G2  (endoplasmic reticulum)

19462. YGR199W_M9_ERNG_FL_NG_Htm1p_Pdi1P complex ER demanosylation (YGR199W_ERAD4A_sec_Mnl1p_Pdi1p_complex)
   3 H2O + YGR199W_M9_misf_G2 -> 3 D-mannose + YGR199W_M9_misf_G3  (endoplasmic reticulum)

19463. YGR199W M9 GPImisfoldII (YGR199W_ERAD5B)
   YGR199W_M9_misf_G3 -> YGR199W_M9_misf_G4  (endoplasmic reticulum)

19464. YGR199W M9 sec Cue1p Ubc6p Ubc7p Hrd1p Hrd3p Der1p complex (YGR199W_ERADM_sec_Cue1p_Ubc6p_Ubc7p_Hrd1p_Hrd3p_Der1p_complex)
   YGR199W_M9_misf_G4 -> YGR199W_M9_misf_G5  (endoplasmic reticulum)

19465. YGR199W M9 ERADM2 sec Cue1p Ubc6p Ubc7p Doa10p complex (YGR199W_ERADM2_sec_Cue1p_Ubc6p_Ubc7p_Doa10p_complex)
   YGR199W_M9_misf_G4 -> YGR199W_M9_misf_G5  (endoplasmic reticulum)

19466. YGR199W M9 cycle accumulation (YGR199W_cycle_accumulation)
   YGR199W_M9_misf -> YGR199W_M9_misf2  (endoplasmic reticulum)

19467. YGR199W M9 cycle accumulation sec acc kar2p complex (YGR199W_cycle_accumulation_sec_acc_Kar2p_complex)
   190 H2O + 190 ATP + YGR199W_M9_misf2 -> 190 H+ + 190 phosphate + 190 ADP + YGR199W_M9_misfolding_acc  (endoplasmic reticulum)

19468. YGR261C folding into c (YGR261C_folding_c)
   YGR261C_peptide -> YGR261C_folding  (cytoplasm)

19469. YGR261C Misfolding (YGR261C_misfold_c)
   YGR261C_folding -> YGR261C_misfolding  (cytoplasm)

19470. YGR261C Misfolding (YGR261C_degradation_misfolding_c)
   YGR261C_misfolding -> YGR261C_subunit  (cytoplasm)

19471. r_YGR261C_subunit_degradation
   1051 H2O + 1051 ATP + YGR261C_subunit -> 1051 H+ + 1051 phosphate + 52 L-glutamate + 18 L-methionine + 48 L-alanine + 28 L-glutamine + 1051 ADP + 54 L-aspartate + 23 L-glycine + 35 L-arginine + 44 L-asparagine + 94 L-serine + 12 L-cysteine + 15 L-histidine + 59 L-isoleucine + 29 L-proline + 40 L-threonine + 6 L-tryptophan + 34 L-tyrosine + 89 L-leucine + 55 L-lysine + 29 L-phenylalanine + 46 L-valine  (cytoplasm)

19472. YGR284C_Post_translation_PSTA_sec_RAC_complex
   YGR284C_peptide -> YGR284C_translocate_1  (cytoplasm)

19473. YGR284C_Post_translation_PSTA_sec_Ssa1_Ydj1_Snl1_complex
   H2O + ATP + YGR284C_translocate_1 -> H+ + phosphate + ADP + YGR284C_translocate_2  (cytoplasm)

19474. YGR284C_Post_translation_PSTA_sec_SEC61SEC63C_complex
   YGR284C_translocate_2 -> YGR284C_translocate_3  (cytoplasm)

19475. YGR285C folding into c (YGR285C_folding_c)
   YGR285C_peptide -> YGR285C_folding  (cytoplasm)

19476. YGR285C Misfolding (YGR285C_misfold_c)
   YGR285C_folding -> YGR285C_misfolding  (cytoplasm)

19477. YGR285C Misfolding (YGR285C_degradation_misfolding_c)
   YGR285C_misfolding -> YGR285C_subunit  (cytoplasm)

19478. r_YGR285C_subunit_degradation
   562 H2O + 562 ATP + YGR285C_subunit -> 562 H+ + 562 phosphate + 42 L-glutamate + 4 L-methionine + 56 L-alanine + 10 L-glutamine + 562 ADP + 38 L-aspartate + 13 L-glycine + 26 L-arginine + 14 L-asparagine + 30 L-serine + L-cysteine + 7 L-histidine + 14 L-isoleucine + 15 L-proline + 22 L-threonine + 6 L-tryptophan + 9 L-tyrosine + 25 L-leucine + 56 L-lysine + 22 L-phenylalanine + 24 L-valine  (cytoplasm)

19479. YHR064C folding into c (YHR064C_folding_c)
   YHR064C_peptide -> YHR064C_folding  (cytoplasm)

19480. YHR064C Misfolding (YHR064C_misfold_c)
   YHR064C_folding -> YHR064C_misfolding  (cytoplasm)

19481. YHR064C Misfolding (YHR064C_degradation_misfolding_c)
   YHR064C_misfolding -> YHR064C_subunit  (cytoplasm)

19482. r_YHR064C_subunit_degradation
   699 H2O + 699 ATP + YHR064C_subunit -> 699 H+ + 699 phosphate + 44 L-glutamate + 4 L-methionine + 57 L-alanine + 15 L-glutamine + 699 ADP + 34 L-aspartate + 36 L-glycine + 16 L-arginine + 33 L-asparagine + 36 L-serine + 2 L-cysteine + 9 L-histidine + 37 L-isoleucine + 24 L-proline + 27 L-threonine + L-tryptophan + 12 L-tyrosine + 51 L-leucine + 39 L-lysine + 22 L-phenylalanine + 40 L-valine  (cytoplasm)

19483. YHR108W_Post_translation_PSTA_sec_RAC_complex
   YHR108W_peptide -> YHR108W_translocate_1  (cytoplasm)

19484. YHR108W_Post_translation_PSTA_sec_Ssa1_Ydj1_Snl1_complex
   H2O + ATP + YHR108W_translocate_1 -> H+ + phosphate + ADP + YHR108W_translocate_2  (cytoplasm)

19485. YHR108W_Post_translation_PSTA_sec_SEC61SEC63C_complex
   YHR108W_translocate_2 -> YHR108W_translocate_3  (cytoplasm)

19486. YHR188C signal peptide recognition (YHR188C_co_translation_TC_sec_SRPC_complex)
   YHR188C_peptide -> YHR188C_translocate_1  (cytoplasm)

19487. YHR188C signal peptide recognition (YHR188C_co_translation_TC_sec_SRC_complex)
   YHR188C_translocate_1 -> YHR188C_translocate_2  (cytoplasm)

19488. Biding of YHR188C-SRPC-SRC to the translocator SEC61C SRCPC and SRC dissociation (YHR188C_co_translation_TC_sec_SEC61C_complex)
   2 H2O + 2 GTP + YHR188C_translocate_2 -> H+ + 2 phosphate + 2 GDP + YHR188C_translocate_3  (cytoplasm)

19489. Biding of YHR188C-SRPC-SRC to the translocator SEC61C alternative SRCPC and SRC dissociation (YHR188C_co_translation_TC_sec_SSH1C_complex)
   2 H2O + 2 GTP + YHR188C_translocate_2 -> H+ + 2 phosphate + 2 GDP + YHR188C_translocate_3  (cytoplasm)

19490. YHR204W signal peptide recognition (YHR204W_co_translation_TC_sec_SRPC_complex)
   YHR204W_peptide -> YHR204W_translocate_1  (cytoplasm)

19491. YHR204W signal peptide recognition (YHR204W_co_translation_TC_sec_SRC_complex)
   YHR204W_translocate_1 -> YHR204W_translocate_2  (cytoplasm)

19492. Biding of YHR204W-SRPC-SRC to the translocator SEC61C SRCPC and SRC dissociation (YHR204W_co_translation_TC_sec_SEC61C_complex)
   2 H2O + 2 GTP + YHR204W_translocate_2 -> H+ + 2 phosphate + 2 GDP + YHR204W_translocate_3  (cytoplasm)

19493. Biding of YHR204W-SRPC-SRC to the translocator SEC61C alternative SRCPC and SRC dissociation (YHR204W_co_translation_TC_sec_SSH1C_complex)
   2 H2O + 2 GTP + YHR204W_translocate_2 -> H+ + 2 phosphate + 2 GDP + YHR204W_translocate_3  (cytoplasm)

19494. YHR204W_ERNG_NG_OSTC_complex ER N-glycosylation (YHR204W_ERNG_NG_sec_OSTC_complex)
   4 Glucose(3)Mannose(9)GlucoseNAc(2)-PP-dolichol + YHR204W -> 4 dolichyl phosphate + YHR204W_G3M9  (endoplasmic reticulum)

19495. YHR204W_ERNG_FLI_NG_Cwh41p_complex ER Glycan trimming I (YHR204W_ERNG_FLI_NG_sec_Cwh41p_complex)
   4 H2O + YHR204W_G3M9 -> 4 D-glucose + YHR204W_G2M9  (endoplasmic reticulum)

19496. YHR204W_ERNG_FLII_NG_Rot2p_complex ER Glycan trimming II (YHR204W_ERNG_FLII_NG_sec_Rot2p_complex)
   4 H2O + YHR204W_G2M9 -> 4 D-glucose + YHR204W_G1M9  (endoplasmic reticulum)

19497. YHR204W_ERNG_FLIII_NG_Rot2p_complex ER Glycan trimming III (YHR204W_ERNG_FLIII_NG_sec_Rot2p_complex)
   4 H2O + YHR204W_G1M9 -> 4 D-glucose + YHR204W_M9  (endoplasmic reticulum)

19498. YHR204W_ERNG_FLIV_NG_Mns1p_complex ER demanosylation I (YHR204W_ERNG_FLIV_NG_sec_Mns1p_complex)
   4 H2O + YHR204W_M9 -> 4 D-mannose + YHR204W_M8  (endoplasmic reticulum)

19499. YHR204W_M8_s_COPII_normal_ERGL1A_sec_Sec12p_Sar1p_Sec23p_Sec24p_Erv29p_Bet1p_Bos1p_complex Pre budding complex forming for soluble proteins (YHR204W_COPII_normal_ERGL1A_sec_Sec12p_Sar1p_Sec23p_Sec24p_Erv29p_Bet1p_Bos1p_complex)
   H2O + GTP + YHR204W_M8 -> H+ + phosphate + GDP + YHR204W_M8_COP_coated  (endoplasmic reticulum)

19500. YHR204W M9 ERAD misfold sec Kar2p complex (YHR204W_misfold_ERAD_sec_Kar2p_complex)
   20 H2O + 20 ATP + YHR204W_M9 -> 20 H+ + 20 phosphate + 20 ADP + YHR204W_M9_misf  (endoplasmic reticulum)

19501. YHR204W M9 ERAD2B (YHR204W_ERAD2B)
   YHR204W_M9_misf -> YHR204W_M9_misf_G1  (endoplasmic reticulum)

19502. YHR204W_M9_ER demanosylation_s_ERAD3A_sec_Mns1p_complex (YHR204W_ERAD3A_sec_Mns1p_complex)
   4 H2O + YHR204W_M9_misf_G1 -> 4 D-mannose + YHR204W_M9_misf_G2  (endoplasmic reticulum)

19503. YHR204W_M9_ERNG_FL_NG_Htm1p_Pdi1P complex ER demanosylation (YHR204W_ERAD4A_sec_Mnl1p_Pdi1p_complex)
   4 H2O + YHR204W_M9_misf_G2 -> 4 D-mannose + YHR204W_M9_misf_G3  (endoplasmic reticulum)

19504. YHR204W M9 GPImisfoldII (YHR204W_ERAD5B)
   YHR204W_M9_misf_G3 -> YHR204W_M9_misf_G4  (endoplasmic reticulum)

19505. YHR204W_M9_Survaliancecplx formation of misfoled protein_Yos9p_Hrd3p_Hrd1p_Usa1p_Der1p (YHR204W_ERADL_sec_Cue1p_Ubc6p_Ubc7p_Yos9p_Hrd1p_Hrd3p_Der1p_Usa1p_complex)
   YHR204W_M9_misf_G4 -> YHR204W_M9_misf_G5  (endoplasmic reticulum)

19506. YHR204W M9 cycle accumulation (YHR204W_cycle_accumulation)
   YHR204W_M9_misf -> YHR204W_M9_misf2  (endoplasmic reticulum)

19507. YHR204W M9 cycle accumulation sec acc kar2p complex (YHR204W_cycle_accumulation_sec_acc_Kar2p_complex)
   200 H2O + 200 ATP + YHR204W_M9_misf2 -> 200 H+ + 200 phosphate + 200 ADP + YHR204W_M9_misfolding_acc  (endoplasmic reticulum)

19508. YIL004C_Post_translation_PSTA_sec_RAC_complex
   YIL004C_peptide -> YIL004C_translocate_1  (cytoplasm)

19509. YIL004C_Post_translation_PSTA_sec_Ssa1_Ydj1_Snl1_complex
   H2O + ATP + YIL004C_translocate_1 -> H+ + phosphate + ADP + YIL004C_translocate_2  (cytoplasm)

19510. YIL004C_Post_translation_PSTA_sec_SEC61SEC63C_complex
   YIL004C_translocate_2 -> YIL004C_translocate_3  (cytoplasm)

19511. YIL016W signal peptide recognition (YIL016W_co_translation_TC_sec_SRPC_complex)
   YIL016W_peptide -> YIL016W_translocate_1  (cytoplasm)

19512. YIL016W signal peptide recognition (YIL016W_co_translation_TC_sec_SRC_complex)
   YIL016W_translocate_1 -> YIL016W_translocate_2  (cytoplasm)

19513. Biding of YIL016W-SRPC-SRC to the translocator SEC61C SRCPC and SRC dissociation (YIL016W_co_translation_TC_sec_SEC61C_complex)
   2 H2O + 2 GTP + YIL016W_translocate_2 -> H+ + 2 phosphate + 2 GDP + YIL016W_translocate_3  (cytoplasm)

19514. Biding of YIL016W-SRPC-SRC to the translocator SEC61C alternative SRCPC and SRC dissociation (YIL016W_co_translation_TC_sec_SSH1C_complex)
   2 H2O + 2 GTP + YIL016W_translocate_2 -> H+ + 2 phosphate + 2 GDP + YIL016W_translocate_3  (cytoplasm)

19515. YIL030C_Post_translation_PSTA_sec_RAC_complex
   YIL030C_peptide -> YIL030C_translocate_1  (cytoplasm)

19516. YIL030C_Post_translation_PSTA_sec_Ssa1_Ydj1_Snl1_complex
   H2O + ATP + YIL030C_translocate_1 -> H+ + phosphate + ADP + YIL030C_translocate_2  (cytoplasm)

19517. YIL030C_Post_translation_PSTA_sec_SEC61SEC63C_complex
   YIL030C_translocate_2 -> YIL030C_translocate_3  (cytoplasm)

19518. YIL039W signal peptide recognition (YIL039W_co_translation_TC_sec_SRPC_complex)
   YIL039W_peptide -> YIL039W_translocate_1  (cytoplasm)

19519. YIL039W signal peptide recognition (YIL039W_co_translation_TC_sec_SRC_complex)
   YIL039W_translocate_1 -> YIL039W_translocate_2  (cytoplasm)

19520. Biding of YIL039W-SRPC-SRC to the translocator SEC61C SRCPC and SRC dissociation (YIL039W_co_translation_TC_sec_SEC61C_complex)
   2 H2O + 2 GTP + YIL039W_translocate_2 -> H+ + 2 phosphate + 2 GDP + YIL039W_translocate_3  (cytoplasm)

19521. Biding of YIL039W-SRPC-SRC to the translocator SEC61C alternative SRCPC and SRC dissociation (YIL039W_co_translation_TC_sec_SSH1C_complex)
   2 H2O + 2 GTP + YIL039W_translocate_2 -> H+ + 2 phosphate + 2 GDP + YIL039W_translocate_3  (cytoplasm)

19522. YIL039W_ERNG_NG_OSTC_complex ER N-glycosylation (YIL039W_ERNG_NG_sec_OSTC_complex)
   5 Glucose(3)Mannose(9)GlucoseNAc(2)-PP-dolichol + YIL039W -> 5 dolichyl phosphate + YIL039W_G3M9  (endoplasmic reticulum)

19523. YIL039W_ERNG_FLI_NG_Cwh41p_complex ER Glycan trimming I (YIL039W_ERNG_FLI_NG_sec_Cwh41p_complex)
   5 H2O + YIL039W_G3M9 -> 5 D-glucose + YIL039W_G2M9  (endoplasmic reticulum)

19524. YIL039W_ERNG_FLII_NG_Rot2p_complex ER Glycan trimming II (YIL039W_ERNG_FLII_NG_sec_Rot2p_complex)
   5 H2O + YIL039W_G2M9 -> 5 D-glucose + YIL039W_G1M9  (endoplasmic reticulum)

19525. YIL039W_ERNG_FLIII_NG_Rot2p_complex ER Glycan trimming III (YIL039W_ERNG_FLIII_NG_sec_Rot2p_complex)
   5 H2O + YIL039W_G1M9 -> 5 D-glucose + YIL039W_M9  (endoplasmic reticulum)

19526. YIL039W_ERNG_FLIV_NG_Mns1p_complex ER demanosylation I (YIL039W_ERNG_FLIV_NG_sec_Mns1p_complex)
   5 H2O + YIL039W_M9 -> 5 D-mannose + YIL039W_M8  (endoplasmic reticulum)

19527. YIL039W_M8_COPII_TransM_ERGL1B_sec_Sec12p_Sar1p_Sec23p_Sec24p_Bet1p_Bos1p_complex Pre budding complex forming for soluble proteins (YIL039W_COPII_TransM_ERGL1B_sec_Sec12p_Sar1p_Sec23p_Sec24p_Bet1p_Bos1p_complex)
   H2O + GTP + YIL039W_M8 -> H+ + phosphate + GDP + YIL039W_M8_COP_coated  (endoplasmic reticulum)

19528. YIL039W M9 ERAD misfold sec Kar2p complex (YIL039W_misfold_ERAD_sec_Kar2p_complex)
   12 H2O + 12 ATP + YIL039W_M9 -> 12 H+ + 12 phosphate + 12 ADP + YIL039W_M9_misf  (endoplasmic reticulum)

19529. YIL039W M9 ERAD2B (YIL039W_ERAD2B)
   YIL039W_M9_misf -> YIL039W_M9_misf_G1  (endoplasmic reticulum)

19530. YIL039W_M9_ER demanosylation_s_ERAD3A_sec_Mns1p_complex (YIL039W_ERAD3A_sec_Mns1p_complex)
   5 H2O + YIL039W_M9_misf_G1 -> 5 D-mannose + YIL039W_M9_misf_G2  (endoplasmic reticulum)

19531. YIL039W_M9_ERNG_FL_NG_Htm1p_Pdi1P complex ER demanosylation (YIL039W_ERAD4A_sec_Mnl1p_Pdi1p_complex)
   5 H2O + YIL039W_M9_misf_G2 -> 5 D-mannose + YIL039W_M9_misf_G3  (endoplasmic reticulum)

19532. YIL039W M9 GPImisfoldII (YIL039W_ERAD5B)
   YIL039W_M9_misf_G3 -> YIL039W_M9_misf_G4  (endoplasmic reticulum)

19533. YIL039W M9 sec Cue1p Ubc6p Ubc7p Hrd1p Hrd3p Der1p complex (YIL039W_ERADM_sec_Cue1p_Ubc6p_Ubc7p_Hrd1p_Hrd3p_Der1p_complex)
   YIL039W_M9_misf_G4 -> YIL039W_M9_misf_G5  (endoplasmic reticulum)

19534. YIL039W M9 ERADM2 sec Cue1p Ubc6p Ubc7p Doa10p complex (YIL039W_ERADM2_sec_Cue1p_Ubc6p_Ubc7p_Doa10p_complex)
   YIL039W_M9_misf_G4 -> YIL039W_M9_misf_G5  (endoplasmic reticulum)

19535. YIL039W M9 cycle accumulation (YIL039W_cycle_accumulation)
   YIL039W_M9_misf -> YIL039W_M9_misf2  (endoplasmic reticulum)

19536. YIL039W M9 cycle accumulation sec acc kar2p complex (YIL039W_cycle_accumulation_sec_acc_Kar2p_complex)
   120 H2O + 120 ATP + YIL039W_M9_misf2 -> 120 H+ + 120 phosphate + 120 ADP + YIL039W_M9_misfolding_acc  (endoplasmic reticulum)

19537. YIL068C folding into c (YIL068C_folding_c)
   YIL068C_peptide -> YIL068C_folding  (cytoplasm)

19538. YIL068C Misfolding (YIL068C_misfold_c)
   YIL068C_folding -> YIL068C_misfolding  (cytoplasm)

19539. YIL068C Misfolding (YIL068C_degradation_misfolding_c)
   YIL068C_misfolding -> YIL068C_subunit  (cytoplasm)

19540. r_YIL068C_subunit_degradation
   1046 H2O + 1046 ATP + YIL068C_subunit -> 1046 H+ + 1046 phosphate + 76 L-glutamate + 22 L-methionine + 35 L-alanine + 36 L-glutamine + 1046 ADP + 56 L-aspartate + 30 L-glycine + 32 L-arginine + 39 L-asparagine + 52 L-serine + 9 L-cysteine + 12 L-histidine + 68 L-isoleucine + 18 L-proline + 42 L-threonine + 7 L-tryptophan + 30 L-tyrosine + 83 L-leucine + 68 L-lysine + 42 L-phenylalanine + 49 L-valine  (cytoplasm)

19541. YIL076W_Post_translation_PSTA_sec_RAC_complex
   YIL076W_peptide -> YIL076W_translocate_1  (cytoplasm)

19542. YIL076W_Post_translation_PSTA_sec_Ssa1_Ydj1_Snl1_complex
   H2O + ATP + YIL076W_translocate_1 -> H+ + phosphate + ADP + YIL076W_translocate_2  (cytoplasm)

19543. YIL076W_Post_translation_PSTA_sec_SEC61SEC63C_complex
   YIL076W_translocate_2 -> YIL076W_translocate_3  (cytoplasm)

19544. YIL109C folding into c (YIL109C_folding_c)
   YIL109C_peptide -> YIL109C_folding  (cytoplasm)

19545. YIL109C Misfolding (YIL109C_misfold_c)
   YIL109C_folding -> YIL109C_misfolding  (cytoplasm)

19546. YIL109C Misfolding (YIL109C_degradation_misfolding_c)
   YIL109C_misfolding -> YIL109C_subunit  (cytoplasm)

19547. r_YIL109C_subunit_degradation
   1203 H2O + 1203 ATP + YIL109C_subunit -> 1203 H+ + 1203 phosphate + 41 L-glutamate + 38 L-methionine + 66 L-alanine + 58 L-glutamine + 1203 ADP + 52 L-aspartate + 41 L-glycine + 46 L-arginine + 56 L-asparagine + 74 L-serine + 14 L-cysteine + 18 L-histidine + 57 L-isoleucine + 69 L-proline + 44 L-threonine + 3 L-tryptophan + 34 L-tyrosine + 93 L-leucine + 34 L-lysine + 35 L-phenylalanine + 54 L-valine  (cytoplasm)

19548. YIR022W signal peptide recognition (YIR022W_co_translation_TC_sec_SRPC_complex)
   YIR022W_peptide -> YIR022W_translocate_1  (cytoplasm)

19549. YIR022W signal peptide recognition (YIR022W_co_translation_TC_sec_SRC_complex)
   YIR022W_translocate_1 -> YIR022W_translocate_2  (cytoplasm)

19550. Biding of YIR022W-SRPC-SRC to the translocator SEC61C SRCPC and SRC dissociation (YIR022W_co_translation_TC_sec_SEC61C_complex)
   2 H2O + 2 GTP + YIR022W_translocate_2 -> H+ + 2 phosphate + 2 GDP + YIR022W_translocate_3  (cytoplasm)

19551. Biding of YIR022W-SRPC-SRC to the translocator SEC61C alternative SRCPC and SRC dissociation (YIR022W_co_translation_TC_sec_SSH1C_complex)
   2 H2O + 2 GTP + YIR022W_translocate_2 -> H+ + 2 phosphate + 2 GDP + YIR022W_translocate_3  (cytoplasm)

19552. YIR022W_ERNG_NG_OSTC_complex ER N-glycosylation (YIR022W_ERNG_NG_sec_OSTC_complex)
   Glucose(3)Mannose(9)GlucoseNAc(2)-PP-dolichol + YIR022W -> dolichyl phosphate + YIR022W_G3M9  (endoplasmic reticulum)

19553. YIR022W_ERNG_FLI_NG_Cwh41p_complex ER Glycan trimming I (YIR022W_ERNG_FLI_NG_sec_Cwh41p_complex)
   H2O + YIR022W_G3M9 -> D-glucose + YIR022W_G2M9  (endoplasmic reticulum)

19554. YIR022W_ERNG_FLII_NG_Rot2p_complex ER Glycan trimming II (YIR022W_ERNG_FLII_NG_sec_Rot2p_complex)
   H2O + YIR022W_G2M9 -> D-glucose + YIR022W_G1M9  (endoplasmic reticulum)

19555. YIR022W_ERNG_FLIII_NG_Rot2p_complex ER Glycan trimming III (YIR022W_ERNG_FLIII_NG_sec_Rot2p_complex)
   H2O + YIR022W_G1M9 -> D-glucose + YIR022W_M9  (endoplasmic reticulum)

19556. YIR022W_ERNG_FLIV_NG_Mns1p_complex ER demanosylation I (YIR022W_ERNG_FLIV_NG_sec_Mns1p_complex)
   H2O + YIR022W_M9 -> D-mannose + YIR022W_M8  (endoplasmic reticulum)

19557. YIR022W_M8_COPII_TransM_ERGL1B_sec_Sec12p_Sar1p_Sec23p_Sec24p_Bet1p_Bos1p_complex Pre budding complex forming for soluble proteins (YIR022W_COPII_TransM_ERGL1B_sec_Sec12p_Sar1p_Sec23p_Sec24p_Bet1p_Bos1p_complex)
   H2O + GTP + YIR022W_M8 -> H+ + phosphate + GDP + YIR022W_M8_COP_coated  (endoplasmic reticulum)

19558. YIR022W M9 ERAD misfold sec Kar2p complex (YIR022W_misfold_ERAD_sec_Kar2p_complex)
   4 H2O + 4 ATP + YIR022W_M9 -> 4 H+ + 4 phosphate + 4 ADP + YIR022W_M9_misf  (endoplasmic reticulum)

19559. YIR022W M9 ERAD2B (YIR022W_ERAD2B)
   YIR022W_M9_misf -> YIR022W_M9_misf_G1  (endoplasmic reticulum)

19560. YIR022W_M9_ER demanosylation_s_ERAD3A_sec_Mns1p_complex (YIR022W_ERAD3A_sec_Mns1p_complex)
   H2O + YIR022W_M9_misf_G1 -> D-mannose + YIR022W_M9_misf_G2  (endoplasmic reticulum)

19561. YIR022W_M9_ERNG_FL_NG_Htm1p_Pdi1P complex ER demanosylation (YIR022W_ERAD4A_sec_Mnl1p_Pdi1p_complex)
   H2O + YIR022W_M9_misf_G2 -> D-mannose + YIR022W_M9_misf_G3  (endoplasmic reticulum)

19562. YIR022W M9 GPImisfoldII (YIR022W_ERAD5B)
   YIR022W_M9_misf_G3 -> YIR022W_M9_misf_G4  (endoplasmic reticulum)

19563. YIR022W M9 sec Cue1p Ubc6p Ubc7p Hrd1p Hrd3p Der1p complex (YIR022W_ERADM_sec_Cue1p_Ubc6p_Ubc7p_Hrd1p_Hrd3p_Der1p_complex)
   YIR022W_M9_misf_G4 -> YIR022W_M9_misf_G5  (endoplasmic reticulum)

19564. YIR022W M9 ERADM2 sec Cue1p Ubc6p Ubc7p Doa10p complex (YIR022W_ERADM2_sec_Cue1p_Ubc6p_Ubc7p_Doa10p_complex)
   YIR022W_M9_misf_G4 -> YIR022W_M9_misf_G5  (endoplasmic reticulum)

19565. YIR022W M9 cycle accumulation (YIR022W_cycle_accumulation)
   YIR022W_M9_misf -> YIR022W_M9_misf2  (endoplasmic reticulum)

19566. YIR022W M9 cycle accumulation sec acc kar2p complex (YIR022W_cycle_accumulation_sec_acc_Kar2p_complex)
   40 H2O + 40 ATP + YIR022W_M9_misf2 -> 40 H+ + 40 phosphate + 40 ADP + YIR022W_M9_misfolding_acc  (endoplasmic reticulum)

19567. YJL002C signal peptide recognition (YJL002C_co_translation_TC_sec_SRPC_complex)
   YJL002C_peptide -> YJL002C_translocate_1  (cytoplasm)

19568. YJL002C signal peptide recognition (YJL002C_co_translation_TC_sec_SRC_complex)
   YJL002C_translocate_1 -> YJL002C_translocate_2  (cytoplasm)

19569. Biding of YJL002C-SRPC-SRC to the translocator SEC61C SRCPC and SRC dissociation (YJL002C_co_translation_TC_sec_SEC61C_complex)
   2 H2O + 2 GTP + YJL002C_translocate_2 -> H+ + 2 phosphate + 2 GDP + YJL002C_translocate_3  (cytoplasm)

19570. Biding of YJL002C-SRPC-SRC to the translocator SEC61C alternative SRCPC and SRC dissociation (YJL002C_co_translation_TC_sec_SSH1C_complex)
   2 H2O + 2 GTP + YJL002C_translocate_2 -> H+ + 2 phosphate + 2 GDP + YJL002C_translocate_3  (cytoplasm)

19571. YJL002C_ERNG_NG_OSTC_complex ER N-glycosylation (YJL002C_ERNG_NG_sec_OSTC_complex)
   5 Glucose(3)Mannose(9)GlucoseNAc(2)-PP-dolichol + YJL002C -> 5 dolichyl phosphate + YJL002C_G3M9  (endoplasmic reticulum)

19572. YJL002C_ERNG_FLI_NG_Cwh41p_complex ER Glycan trimming I (YJL002C_ERNG_FLI_NG_sec_Cwh41p_complex)
   5 H2O + YJL002C_G3M9 -> 5 D-glucose + YJL002C_G2M9  (endoplasmic reticulum)

19573. YJL002C_ERNG_FLII_NG_Rot2p_complex ER Glycan trimming II (YJL002C_ERNG_FLII_NG_sec_Rot2p_complex)
   5 H2O + YJL002C_G2M9 -> 5 D-glucose + YJL002C_G1M9  (endoplasmic reticulum)

19574. YJL002C_ERNG_FLIII_NG_Rot2p_complex ER Glycan trimming III (YJL002C_ERNG_FLIII_NG_sec_Rot2p_complex)
   5 H2O + YJL002C_G1M9 -> 5 D-glucose + YJL002C_M9  (endoplasmic reticulum)

19575. YJL002C_ERNG_FLIV_NG_Mns1p_complex ER demanosylation I (YJL002C_ERNG_FLIV_NG_sec_Mns1p_complex)
   5 H2O + YJL002C_M9 -> 5 D-mannose + YJL002C_M8  (endoplasmic reticulum)

19576. YJL002C_M8_COPII_TransM_ERGL1B_sec_Sec12p_Sar1p_Sec23p_Sec24p_Bet1p_Bos1p_complex Pre budding complex forming for soluble proteins (YJL002C_COPII_TransM_ERGL1B_sec_Sec12p_Sar1p_Sec23p_Sec24p_Bet1p_Bos1p_complex)
   H2O + GTP + YJL002C_M8 -> H+ + phosphate + GDP + YJL002C_M8_COP_coated  (endoplasmic reticulum)

19577. YJL002C M9 ERAD misfold sec Kar2p complex (YJL002C_misfold_ERAD_sec_Kar2p_complex)
   12 H2O + 12 ATP + YJL002C_M9 -> 12 H+ + 12 phosphate + 12 ADP + YJL002C_M9_misf  (endoplasmic reticulum)

19578. YJL002C M9 ERAD2B (YJL002C_ERAD2B)
   YJL002C_M9_misf -> YJL002C_M9_misf_G1  (endoplasmic reticulum)

19579. YJL002C_M9_ER demanosylation_s_ERAD3A_sec_Mns1p_complex (YJL002C_ERAD3A_sec_Mns1p_complex)
   5 H2O + YJL002C_M9_misf_G1 -> 5 D-mannose + YJL002C_M9_misf_G2  (endoplasmic reticulum)